Cardiolipin Biosynthesis CL(18:4(6Z,9Z,12Z,15Z)/14:0/16:1(9Z)/22:6(4Z,7Z,10Z,13Z,16Z,19Z)) (SMP0218892)

Organism: Homo sapiens
Category: Metabolite Pathway / Metabolic

Summary:
Cardiolipin (CL) is an important component of the inner mitochondrial membrane where it constitutes about 20% of the total lipid composition. It is essential for the optimal function of numerous enzymes that are involved in mitochondrial energy metabolism (Wikipedia). Cardiolipin biosynthesis occurs mainly in the mitochondria, but there also exists an alternative synthesis route for CDP-diacylglycerol that takes place in the endoplasmic reticulum. This second route may supplement this pathway. All membrane-localized enzymes are coloured dark green in the image. First, dihydroxyacetone phosphate (or glycerone phosphate) from glycolysis is used by the cytosolic enzyme glycerol-3-phosphate dehydrogenase [NAD(+)] to synthesize sn-glycerol 3-phosphate. Second, the mitochondrial outer membrane enzyme glycerol-3-phosphate acyltransferase esterifies an acyl-group to the sn-1 position of sn-glycerol 3-phosphate to form 1-acyl-sn-glycerol 3-phosphate (lysophosphatidic acid or LPA). Third, the enzyme 1-acyl-sn-glycerol-3-phosphate acyltransferase converts LPA into phosphatidic acid (PA or 1,2-diacyl-sn-glycerol 3-phosphate) by esterifying an acyl-group to the sn-2 position of the glycerol backbone. PA is then transferred to the inner mitochondrial membrane to continue cardiolipin synthesis. Fourth, magnesium-dependent phosphatidate cytidylyltransferase catalyzes the conversion of PA into CDP-diacylglycerol. Fifth, CDP-diacylglycerol--glycerol-3-phosphate 3-phosphatidyltransferase synthesizes phosphatidylglycerophosphate (PGP). Sixth, phosphatidylglycerophosphatase and protein-tyrosine phosphatase dephosphorylates PGP to form phosphatidylglycerol (PG). Last, cardiolipin synthase catalyzes the synthesis of cardiolipin by transferring a phosphatidyl group from a second CDP-diacylglycerol to PG. It requires a divalent metal cation cofactor.

References:
PMID 16678169, PMID 21173190, PMID 22409430, PMID 18238778, PMID 24549054, PMID 7772607, PMID 14702039, PMID 17974005